One subsystem of allOutput (diCenzo-GC/S_meliloti_pSymA_swapping), a genome-scale metabolic model of an organism or community that the file does not name: 14 reactions and 16 genes.
The model file names no subsystems; reactions are grouped by the subsystem or pathway that their identifiers have in BiGG, VMH, KEGG or MetaCyc, so a group may be only a fragment of its pathway.

- NAD + ATP <-> NADP + ADP in the cytosol. ATP:NAD+ 2'-phosphotransferase (EC 2.7.1.23), encoded by smc01331 or (smc01331).
- NAD + NADPH <-> NADH + NADP in the cytosol. NADPH:NAD+ oxidoreductase (B-specific) (EC 1.6.1.1, 1.6.1.2, 1.6.1.3), encoded by ((smc03950 or smc03939) or smc03938 or smc00300) or (((smc03950 or smc03939) or smc03938 or smc00300)).
- O2 + L-Aspartate -> H+ + H2O2 + Iminoaspartate in the cytosol. L-aspartate oxidase (EC 1.4.3.16), encoded by smc02599 or (smc02599).
- Iminoaspartate + Glycerone-phosphate -> 2 H2O + H+ + Phosphate + Quinolinate in the cytosol. quinolinate synthase (EC 2.5.1.72), encoded by smc02601 or (smc02601).
- 2 H+ + PRPP + Quinolinate -> PPi + CO2 + Nicotinate ribonucleotide in the cytosol. Nicotinate-nucleotide:pyrophosphate phosphoribosyltransferase (EC 2.4.2.19), encoded by smc02598 or (smc02598).
- PPi + Nicotinate ribonucleotide <-> H+ + PRPP + Niacin in the cytosol. Nicotinate D-ribonucleotide:pyrophosphate phosphoribosyltransferase (EC 2.4.2.11), encoded by smc02276 or (smc02276).
- Phosphate + Nicotinate D-ribonucleoside <-> Ribose 1-phosphate + Niacin in the cytosol. Nicotinate D-ribonucleoside:orthophosphate ribosyltransferase (EC 2.4.2.1), encoded by (smc00850 or smc04123) or ((smc00850 or smc04123)).
- Phosphate + N-Ribosylnicotinamide <-> Ribose 1-phosphate + Nicotinamide in the cytosol. N-Ribosylnicotinamide:orthophosphate ribosyltransferase (EC 2.4.2.1), encoded by (smc00850 or smc04123) or ((smc00850 or smc04123)).
- H2O + Nicotinamide -> NH3 + Niacin in the cytosol. Nicotinamide amidohydrolase (EC 3.5.1.19, 3.5.1.4), encoded by smc02275 or (smc02275).
- ATP + Nicotinate ribonucleotide <-> PPi + Deamido-NAD in the cytosol. ATP:nicotinamide-nucleotide adenylyltransferase (EC 2.7.7.1, 2.7.7.18), encoded by smc03778 or (smc03778).
- NH3 + ATP + Deamido-NAD -> NAD + PPi + AMP in the cytosol. Deamino-NAD+:ammonia ligase (AMP-forming) (EC 6.3.1.5, 6.3.5.1), encoded by (Annotated_BL225C.CDS.13578 or smc00161) or ((smc00161)).
- H2O + ATP + L-Glutamine + Deamido-NAD -> NAD + PPi + L-Glutamate + AMP in the cytosol. Deamido-NAD+:L-glutamine amido-ligase (AMP-forming) (EC 6.3.5.1), encoded by smc00161 or (smc00161).
- H2O + Nicotinate ribonucleotide -> H+ + Phosphate + Nicotinate D-ribonucleoside in the cytosol. Nicotinate D-ribonucleotide phosphohydrolase (EC 3.1.3.5), encoded by smc04018 or (smc04018).
- H2O + Nicotinamide ribonucleotide -> H+ + Phosphate + N-Ribosylnicotinamide in the cytosol. Nicotinamide ribonucleotide phosphohydrolase (EC 3.1.3.5), encoded by smc04018 or (smc04018).

Genes: smc01331, smc03950, smc03939, smc03938, smc00300, Annotated_BL225C.CDS.13578, smc00161, smc02599, smc02275, smc02276, smc00850, smc04123, smc04018, smc03778, smc02598, smc02601

Subsystem: Nicotinate and nicotinamide metabolism